Limonene and pinene degradation in Parachlamydia acanthamoebae (strain UV7)
Subsystem of Path2Models BMID000000141806, a genome-scale metabolic model of Parachlamydia acanthamoebae (strain UV7). It holds 2 reactions and 1 gene.
The model assigns no subsystems; reactions are grouped by the KEGG pathway of their KEGG reaction, so a group may be only a fragment of its pathway. Arrows are two-way because the pipeline did not curate directions.

- 3-Hydroxy-2,6-dimethyl-5-methylene-heptanoyl-CoA ⇌ trans-2-Methyl-5-isopropylhexa-2,5-dienoyl-CoA + H2O in the intracellular. trans-2-Methyl-5-isopropylhexa-2,5-dienoyl-CoA hydro-lyase (EC 4.2.1.17), encoded by PUV_07640. KEGG R06412.
- 3-Hydroxy-2,6-dimethyl-5-methylene-heptanoyl-CoA ⇌ cis-2-Methyl-5-isopropylhexa-2,5-dienoyl-CoA + H2O in the intracellular. cis-2-Methyl-5-isopropylhexa-2,5-dienoyl-CoA hydro-lyase (EC 4.2.1.17), encoded by PUV_07640. KEGG R06411.